unknown_taxon_SEED_model (freiburgermsu/CommScores): Nicotinate and nicotinamide metabolism
Organism: an organism or community that the file does not name
18 reactions and 33 genes.
The model file names no subsystems; reactions are grouped by the subsystem or pathway that their identifiers have in BiGG, VMH, KEGG or MetaCyc, so a group may be only a fragment of its pathway.

- H2O + NAD -> AMP + 2 H+ + Nicotinamide ribonucleotide in the cytosol. NAD+ phosphohydrolase (EC 3.6.1.22, 3.6.1.9), encoded by RP1_S2_assembly.RAST.CDS.5250 or RP1_S2_assembly.RAST.CDS.5250_mRNA.
- H2O + Nicotinamide ribonucleotide -> Phosphate + N-Ribosylnicotinamide in the cytosol. Nicotinamide ribonucleotide phosphohydrolase (EC 3.1.3.5), encoded by RP1_S2_assembly.RAST.CDS.4168 or RP1_S2_assembly.RAST.CDS.4741 or RP1_S2_assembly.RAST.CDS.4632.
- Phosphate + N-Ribosylnicotinamide <-> H+ + Nicotinamide + Ribose 1-phosphate in the cytosol. N-Ribosylnicotinamide:orthophosphate ribosyltransferase (EC 2.4.2.1), encoded by RP1_S2_assembly.RAST.CDS.3446 or RP1_S2_assembly.RAST.CDS.3446_mRNA.
- H2O + Nicotinamide -> NH3 + Niacin in the cytosol. Nicotinamide amidohydrolase (EC 3.5.1.19, 3.5.1.4), encoded by RP1_S2_assembly.RAST.CDS.3706 or RP1_S2_assembly.RAST.CDS.3706_mRNA.
- H2O + ATP + PRPP + Niacin -> ADP + Phosphate + PPi + H+ + Nicotinate ribonucleotide in the cytosol. nicotinic acid mononucleotide pyrophosphorylase (EC 2.4.2.11, 6.3.4.21), encoded by RP1_S2_assembly.RAST.CDS.3077 or RP1_S2_assembly.RAST.CDS.3077_mRNA.
- H2O + Nicotinate ribonucleotide -> Phosphate + Nicotinate D-ribonucleoside in the cytosol. Nicotinate D-ribonucleotide phosphohydrolase (EC 3.1.3.5), encoded by RP1_S2_assembly.RAST.CDS.4168 or RP1_S2_assembly.RAST.CDS.4632 or (RP1_S2_assembly.RAST.CDS.1115 or RP1_S2_assembly.RAST.CDS.1115_mRNA or RP1_S2_assembly.RAST.CDS.4632).
- Phosphate + Nicotinate D-ribonucleoside <-> H+ + Niacin + Ribose 1-phosphate in the cytosol. Nicotinate D-ribonucleoside:orthophosphate ribosyltransferase (EC 2.4.2.1), encoded by RP1_S2_assembly.RAST.CDS.3446 or RP1_S2_assembly.RAST.CDS.3446_mRNA.
- PPi + Nicotinate ribonucleotide <-> PRPP + Niacin in the cytosol. Nicotinate D ribonucleotide diphosphate phosphoribosyltransferase (EC 2.4.2.11), encoded by RP1_S2_assembly.RAST.CDS.3077 or RP1_S2_assembly.RAST.CDS.3077_mRNA.
- H+ + PRPP + Quinolinate -> CO2 + PPi + Nicotinate ribonucleotide in the cytosol. Nicotinate nucleotide pyrophosphate phosphoribosyltransferase carboxylating (EC 2.4.2.19), encoded by RP1_S2_assembly.RAST.CDS.3322 or RP1_S2_assembly.RAST.CDS.3322_mRNA.
- H2O + Nicotinamide ribonucleotide <-> NH3 + Nicotinate ribonucleotide in the cytosol. Nicotinamide-D-ribonucleotide amidohydrolase (EC 3.5.1.42), encoded by RP1_S2_assembly.RAST.CDS.4567 or RP1_S2_assembly.RAST.CDS.4567_mRNA.
- ATP + Nicotinate ribonucleotide <-> PPi + Deamido-NAD in the cytosol. ATP:nicotinamide-nucleotide adenylyltransferase (EC 2.7.7.1, 2.7.7.18), encoded by RP1_S2_assembly.RAST.CDS.4285 or RP1_S2_assembly.RAST.CDS.4285_mRNA.
- ATP + NH3 + Deamido-NAD -> NAD + PPi + AMP + 2 H+ in the cytosol. deamido NAD plus ammonia ligase AMP forming (EC 6.3.1.5, 6.3.5.1), encoded by RP1_S2_assembly.RAST.CDS.3734 or RP1_S2_assembly.RAST.CDS.3734_mRNA.
- ATP + N-Ribosylnicotinamide -> ADP + H+ + Nicotinamide ribonucleotide in the cytosol. ATP:N-ribosylnicotinamide 5'-phosphotransferase (EC 2.7.1.22), encoded by RP1_S2_assembly.RAST.CDS.3441.
- ATP + Nicotinamide ribonucleotide -> NAD + PPi in the cytosol. ATP:nicotinamide-nucleotide adenylyltransferase (EC 2.7.7.1, 2.7.7.18), encoded by (RP1_S2_assembly.RAST.CDS.4285 or RP1_S2_assembly.RAST.CDS.4285_mRNA) or RP1_S2_assembly.RAST.CDS.3441.
- NAD + NADPH -> NADH + NADP in the cytosol. NADPH:NAD+ oxidoreductase (B-specific) (EC 1.6.1.1, 1.6.1.2, 1.6.1.3), encoded by (RP1_S2_assembly.RAST.CDS.5162 or RP1_S2_assembly.RAST.CDS.5162_mRNA) or (RP1_S2_assembly.RAST.CDS.629 and RP1_S2_assembly.RAST.CDS.629 and (RP1_S2_assembly.RAST.CDS.628 or RP1_S2_assembly.RAST.CDS.628_mRNA)).
- ATP + NAD <-> NADP + ADP + H+ in the cytosol. ATP:NAD+ 2'-phosphotransferase (EC 2.7.1.23), encoded by RP1_S2_assembly.RAST.CDS.4481 or RP1_S2_assembly.RAST.CDS.4481_mRNA.
- O2 + L-Aspartate -> H2O2 + H+ + Iminoaspartate in the cytosol. L aspartate oxygen oxidoreductase (EC 1.4.3.16), encoded by RP1_S2_assembly.RAST.CDS.1046 or RP1_S2_assembly.RAST.CDS.1046_mRNA.
- Glycerone-phosphate + Iminoaspartate -> 2 H2O + Phosphate + Quinolinate in the cytosol. glycerone phosphate iminosuccinate alkyltransferase cyclizing (EC 2.5.1.72), encoded by RP1_S2_assembly.RAST.CDS.2870 or RP1_S2_assembly.RAST.CDS.2870_mRNA.